KBase model GCF_000508245.1: One carbon pool by folate
Organism: Mycoplasma ovis str. Michigan
3 reactions.
The model file names no subsystems; reactions are grouped by the subsystem or pathway that their identifiers have in BiGG, VMH, KEGG or MetaCyc, so a group may be only a fragment of its pathway.

1. 5,6,7,8-Tetrahydrofolate:NADP+ oxidoreductase (rxn00686_c0), EC 1.5.1.3
   NADPH + H+ + Dihydrofolate -> NADP + Tetrahydrofolate  (cytosol)

2. 10-formyltetrahydrofolate:NADP+ oxidoreductase (rxn00688_c0), EC 1.5.1.6
   NADPH + CO2 + H+ + Tetrahydrofolate -> H2O + NADP + 10-Formyltetrahydrofolate  (cytosol)

3. 5-methyltetrahydrofolate:NAD+ oxidoreductase (rxn04954_c0), EC 1.5.1.20
   NADH + H+ + 5-10-Methylenetetrahydrofolate -> NAD + 5-Methyltetrahydrofolate  (cytosol)